Mycolic acid biosynthesis - Bacillus sp. 275
KEGG pathway bazs00074
Organism: Bacillus sp. 275 (Prokaryotes > Bacteria > Bacilli > Bacillus)
Genes are placed on KEGG's reference pathway by orthology. The organism may not use every step.
Class: Metabolism > Lipid metabolism

Mycolic acids are alpha-alkyl, beta-hydroxy long-chain fatty acids, which are essential components of the cell walls of mycobacteria and related bacteria such as Nocardia and Rhodococcus. The structures of mycolic acids are composed of a meromycolic chain and an alpha-branch. Functional groups and carbon chain lengths vary depending on the genus, species and strain levels of bacteria. Corynebacteria also synthesize mycolic acids, called corynomycolic acids, which are shorter and less modified than mycobacterial mycolic acids. In mycobacteria, the biosynthetic pathway starts with de novo synthesis and elongation of fatty acids by FAS I and FAS II, respectively. FAS II products undergo further elongation, desaturation and modification to produce meromycolic acids, while carboxylation of very-long-chain acyl-CoA further elongated by FAS I yields carboxyacyl-CoA (alpha-branch). Mycolic beta-ketoester formed by condensation of the activated meromycolic chain and the carboxylated acyl chain, upon reduction, leads to the mature mycolate, TMM (trehalose monomycolate). Mycolyltransferase (Ag85) then catalyzes the transfer of a mycolate from TMM to the cell wall arabinogalactan and to other TMMs to form mAGP and TDM (trehalose dimycolate), respectively.

Reactions:
Malonyl-CoA + Acyl-carrier protein => Malonyl-[acyl-carrier protein]. Malonyl-CoA + Acyl-carrier protein <=> CoA + Malonyl-[acyl-carrier protein] (R01626, EC 2.3.1.39). Catalysed by [acyl-carrier-protein] S-malonyltransferase: BZ167_00135, BZ167_01460, BZ167_08500.
Apo-[acyl-carrier protein] => Acyl-carrier protein. CoA + Apo-[acyl-carrier protein] <=> Adenosine 3',5'-bisphosphate + Acyl-carrier protein (R01625, EC 2.7.8.7). Catalysed by holo-[acyl-carrier protein] synthase: BZ167_07245.

Other genes on the map:
BZ167_01450: acyl carrier protein [K02078]
